Organism: Saccharomyces cerevisiae
Category: Metabolite Pathway / Metabolic

## Description
The biosynthesis of cardiolipin (CL) begins in the endoplasmic reticulum. Glycerone phosphate interacts with an NADPH resulting in the release of NADP and glycerol 3-phosphate. Glycerol 3-phosphate reacts with glycerol-3-phosphate O-acyltransferase resulting in the release of 1-acyl-sn-glycerol 3-phosphate (lysophosphatidic acid or LysoPA). The resulting compound reacts with an acyl-CoA via lysophosphatidate acyltransferase, resulting in the release of a phosphatidic acid (PA or 1,2-diacyl-sn-glycerol 3-phosphate). Phosphatidic acid is transported to the mitochondrial outer membrane. Once in, it gets transported into the mitochondrial inner membrane. The phosphatidic acid reacts with cytidine triphosphate through a phosphatidate cytidyltransferase resulting in the release of a CDP-diacylglycerol (CDP-DG). The resulting compound reacts with a glycerol 3-phosphate through a CDP-diacylglycerol-glycerol-3-phosphate 3-phosphatidyltransferase resulting in the release of cytidine monophosphate and phosphatidylglycerophosphate (PGP). PGP reacts with phosphatidylglycerophosphatase GEP4 resulting in the release of phosphatidylglycerol (PG). PG reacts with a CDP-DG through a cardiolipin synthase resulting in the release of CL and cytidine monophosphate. Cardiolipin remodelling begins with the removal of an acyl chain to form 1-monolysocardiolipin (1-MLCL) via the lipase Cld1p. This is followed by the enzyme Taz1p transferring an acyl chain from a phospholipid (e.g. phosphatidylcholine) to reform cardiolipin.

## Reactions
1. Hydrogen Ion + Glycerone phosphate + NADPH => NADP + Glycerol 3-phosphate
2. (2E)-Hexadecenoyl-CoA + Glycerol 3-phosphate => Coenzyme A + 1-palmitoylglycerol 3-phosphate; catalyst: Glycerol-3-phosphate O-acyltransferase (GPT2, SCT1)
3. Palmityl-CoA + 1-palmitoylglycerol 3-phosphate => Coenzyme A + PA(14:0/15:1(9Z)); catalyst: oleoyl-CoA: lysophosphatidate acyltransferase (LOA1, ALE1, TGL4, SLC1, TGL5)
4. Transport: PA(14:0/15:1(9Z)) [Mitochondrial Outer Membrane] => PA(14:0/15:1(9Z)) [Inner Membrane]; transporter: Ups1/Mdm35p heterodimer (UPS1, MDM35)
5. Transport: PA(14:0/15:1(9Z)) [Endoplasmic Reticulum] => PA(14:0/15:1(9Z)) [Mitochondrial Outer Membrane]; transporter: ERMES COMPLEX (MMM1, MDM12, MDM10, MDM34)
6. Cytidine triphosphate + PA(14:0/15:1(9Z)) + Hydrogen Ion => CDP-DG(14:0/15:1(9Z)) + Pyrophosphate; catalyst: Phosphatidate cytidylyltransferase (CDS1, TAM41); EC 2.7.7.41
7. CDP-DG(14:0/15:1(9Z)) + Glycerol 3-phosphate => Cytidine monophosphate + PGP(16:0/16:0) + Hydrogen Ion; catalyst: CDP-diacylglycerol--glycerol-3-phosphate 3-phosphatidyltransferase (PGS1); EC 2.7.8.5
8. Water + PGP(16:0/16:0) => PG(16:0/16:0) + Phosphate; catalyst: Phosphatidylglycerophosphatase GEP4, mitochondrial (GEP4); EC 3.1.3.27
9. PG(16:0/16:0) + CDP-DG(18:1(11Z)/23:1(11Z)) => Cytidine monophosphate + Hydrogen Ion + CL(14:0/15:1(9Z)/18:1(11Z)/23:1(11Z)); catalyst: Cardiolipin synthase (CMP-forming) (CRD1); EC 2.7.8.41
10. CL(14:0/15:1(9Z)/18:1(11Z)/23:1(11Z)) => CL(14:0/15:1(9Z)/18:1(11Z)/23:1(11Z)) (the change is not specified)
11. CL(14:0/15:1(9Z)/18:1(11Z)/23:1(11Z)) => 1-MLCL(0:0/16:0/16:0/16:0); catalyst: lipase Cldp1 (CENPK1137D_3078)
12. 1-MLCL(0:0/16:0/16:0/16:0) => 2-MLCL(16:0/16:0/16:0/0:0)
13. 2-MLCL(16:0/16:0/16:0/0:0) => 2-MLCL(16:0/16:0/16:0/0:0) (the change is not specified)
14. 2-MLCL(16:0/16:0/16:0/0:0) => CL(14:0/15:1(9Z)/18:1(11Z)/23:1(11Z)); catalyst: transacylase Taz1p (CENPK1137D_1833)

## Proteins
Glycerol-3-phosphate O-acyltransferase 2 (GPT2, P36148); Glycerol-3-phosphate O-acyltransferase 1 (SCT1, P32784); acyl-CoA:lyso-phospholipid acyltransferase (ALE1, Q08548); Probable 1-acyl-sn-glycerol-3-phosphate acyltransferase (SLC1, P33333); Lipase 4 (TGL4, P36165); Lysophosphatidic acid:oleoyl-CoA acyltransferase 1 (LOA1, Q06508); Lipase 5 (TGL5, Q12043); CDP-diacylglycerol--glycerol-3-phosphate 3-phosphatidyltransferase (PGS1, P25578); Phosphatidate cytidylyltransferase, mitochondrial (TAM41, P53230); Phosphatidylglycerophosphatase GEP4, mitochondrial (GEP4, P38812); Protein UPS1, mitochondrial (UPS1, Q05776); Mitochondrial distribution and morphology protein 34 (MDM34, P53083); Phosphatidate cytidylyltransferase (CDS1, P38221); Mitochondrial distribution and morphology protein 35 (MDM35, O60200); Maintenance of mitochondrial morphology protein 1 (MMM1, P41800); Mitochondrial distribution and morphology protein 10 (MDM10, P18409); Mitochondrial distribution and morphology protein 12 (MDM12, Q92328); Cardiolipin synthase (CMP-forming) (CRD1, Q07560); lipase Cldp1 (CENPK1137D_3078, N1P9W4); transacylase Taz1p (CENPK1137D_1833, N1NWI7)

## Metabolites
(2E)-Hexadecenoyl-CoA; 1-MLCL(0:0/16:0/16:0/16:0); 1-palmitoylglycerol 3-phosphate; 2-MLCL(16:0/16:0/16:0/0:0); CDP-DG(14:0/15:1(9Z)); CDP-DG(18:1(11Z)/23:1(11Z)); CL(14:0/15:1(9Z)/18:1(11Z)/23:1(11Z)); Coenzyme A; Cytidine monophosphate; Cytidine triphosphate; Glycerol 3-phosphate; Glycerone phosphate; Hydrogen Ion; NADP; NADPH; PA(14:0/15:1(9Z)); PG(16:0/16:0); PGP(16:0/16:0); Palmityl-CoA; Phosphate; Pyrophosphate; Water

## References
PMID 8196651, PMID 7961476, PMID 15210723, PMID 7476212, PMID 8789261, PMID 9169874, PMID 11544256, PMID 8196765, PMID 24374639, PMID 7608137, PMID 1332308, PMID 8972579, PMID 8203164

Pathway: Cardiolipin Biosynthesis CL(14:0/15:1(9Z)/18:1(11Z)/23:1(11Z)) (SMP0008081, PW008939)